One subsystem of AGORA2 Enterococcus faecalis B1385, a genome-scale metabolic model of Enterococcus faecalis B1385, version 2.01: 7 reactions and 2 genes.

1. Ferrochelatase, Cytosol
   Fe2+ + Protoporphyrin -> 2 H+ + Protoheme  (cytosol)
   Genes: QAM_RS10070

2. glutamate-1-semialdehyde aminotransferase, EC 5.4.3.8
   L-Glutamate 1-semialdehyde <-> 5-Amino-4-oxopentanoate  (cytosol)

3. Porphobilinogen Synthase, EC 4.2.1.24
   2 5-Amino-4-oxopentanoate -> 2 H2O + H+ + Porphobilinogen  (cytosol)

4. Hydroxymethylbilane Synthase, EC 2.5.1.61, 4.3.1.8
   H2O + 4 Porphobilinogen -> Hydroxymethylbilane + 4 Ammonium  (cytosol)

5. Uroporphyrinogen-Iii Synthase, EC 4.2.1.75
   Hydroxymethylbilane -> H2O + Uroporphyrinogen III  (cytosol)

6. Uroporphyrinogen Decarboxylase (Uroporphyrinogen Iii), EC 4.1.1.37
   4 H+ + Uroporphyrinogen III -> 4 CO2 + Coproporphyrinogen III  (cytosol)

7. Coproporphyrinogen Oxidase (O2 Required), EC 1.3.3.3
   Coproporphyrinogen III + 2 H+ + O2 -> 2 CO2 + 2 H2O + Protoporphyrinogen IX  (cytosol)
   Genes: QAM_RS13330

Genes: QAM_RS13330, QAM_RS10070

Subsystem: Heme synthesis